Terpenoid backbone biosynthesis in Escherichia coli SE15
Subsystem of AGORA2 Escherichia coli SE15, a genome-scale metabolic model of Escherichia coli SE15, version 2.01. It holds 16 reactions and 9 genes.

- Glyceraldehyde 3-phosphate + H+ + Pyruvate => CO2 + 1-deoxy-D-xylulose 5-phosphate in the cytosol. 1-deoxy-D-xylulose 5-phosphate synthase (EC 4.1.3.37), encoded by 431946.3.394.peg.
- 1-deoxy-D-xylulose 5-phosphate + H+ + NADPH <=> 2-C-methyl-D-erythritol 4-phosphate + NADP+ in the cytosol. 1-deoxy-D-xylulose reductoisomerase, reversible (EC 1.1.1.267), encoded by ECSF_RS00965.
- 2-C-methyl-D-erythritol 4-phosphate + CTP + H+ => 4-(cytidine 5-diphospho)-2-C-methyl-D-erythritol + Diphosphate in the cytosol. 2-C-methyl-D-erythritol 4-phosphate cytidylyltransferase (EC 2.7.7.60), encoded by ECSF_RS13605.
- 4-(cytidine 5-diphospho)-2-C-methyl-D-erythritol + ATP => 2-phospho-4-(cytidine 5-diphospho)-2-C-methyl-D-erythritol + ADP + H+ in the cytosol. 4-(cytidine 5-diphospho)-2-C-methyl-D-erythritol kinase (EC 2.7.1.148), encoded by ECSF_RS06290.
- 2-phospho-4-(cytidine 5-diphospho)-2-C-methyl-D-erythritol => 2-C-methyl-D-erythritol 2,4-cyclodiphosphate + CMP in the cytosol. 2-C-methyl-D-erythritol 2,4-cyclodiphosphate synthase (EC 4.6.1.12), encoded by ECSF_RS13600.
- 2-C-methyl-D-erythritol 2,4-cyclodiphosphate + NADH => 1-hydroxy-2-methyl-2-(E)-butenyl 4-diphosphate + H2O + NAD+ in the cytosol. 2C-methyl-D-erythritol 2,4 cyclodiphosphate dehydratase (EC 1.17.7.1), encoded by ECSF_RS12600.
- 1-hydroxy-2-methyl-2-(E)-butenyl 4-diphosphate + H+ + NADH => Dimethylallyl diphosphate + H2O + NAD+ in the cytosol. 1-hydroxy-2-methyl-2-(E)-butenyl 4-diphosphate reductase (dmpp) (EC 1.17.1.2), encoded by ECSF_RS00150.
- 1-hydroxy-2-methyl-2-(E)-butenyl 4-diphosphate + H+ + NADPH <=> Dimethylallyl diphosphate + H2O + NADP+ in the cytosol. 4-hydroxy-3-methylbut-2-enyl diphosphate reductase (NADP), reversible (EC 1.17.1.2), encoded by ECSF_RS00150.
- 1-hydroxy-2-methyl-2-(E)-butenyl 4-diphosphate + H+ + NADH => H2O + Isopentenyl diphosphate + NAD+ in the cytosol. 1-hydroxy-2-methyl-2-(E)-butenyl 4-diphosphate reductase (ipdp) (EC 1.17.1.2), encoded by ECSF_RS00150.
- 2-trans,6-trans,10-trans-geranylgeranyl diphosphate(3-) + Isopentenyl diphosphate => all-trans-Pentaprenyl diphosphate + Diphosphate in the cytosol. geranylgeranyltranstransferase (EC 2.5.1.81), encoded by ECSF_RS16095.
- Isopentenyl diphosphate + all-trans-Pentaprenyl diphosphate => all-trans-Hexaprenyl diphosphate + Diphosphate in the cytosol. trans-pentaprenyltranstransferase (EC 2.5.1.90), encoded by ECSF_RS16095.
- all-trans-Hexaprenyl diphosphate + Isopentenyl diphosphate => all-trans-Heptaprenyl diphosphate + Diphosphate in the cytosol. trans-hexaprenyltranstransferase (EC 2.5.1.30), encoded by ECSF_RS16095.
- all-trans-Heptaprenyl diphosphate + Isopentenyl diphosphate => all-trans-Octaprenyl diphosphate + Diphosphate in the cytosol. all-trans-Heptaprenyltransferase (EC 2.5.1.90), encoded by ECSF_RS16095.
- Farnesyl diphosphate + 4 Isopentenyl diphosphate => all-trans-Heptaprenyl diphosphate + 4 Diphosphate in the cytosol. prenyl transferase (EC 2.5.1.30), no gene assigned.
- 1-hydroxy-2-methyl-2-(E)-butenyl 4-diphosphate + H+ + NADPH => H2O + Isopentenyl diphosphate + NADP+ in the cytosol. isopentenyl-diphosphateNAD(P)+ oxidoreductase (EC 1.17.1.2), encoded by ECSF_RS00150.
- 4-hydroxybenzoate + all-trans-Nonaprenyl diphosphate; solanesyl diphosphate <=> Nonaprenyl-4-hydroxybenzoate + Diphosphate in the cytosol. solanesyl-diphosphate:4-hydroxybenzoate nonaprenyltransferase, encoded by ECSF_RS20775.